AGORA2 Bacillus cereus 95: Miscellaneous
Organism: Bacillus cereus 95
20 reactions and 54 genes.

1. alpha-amino acid:NADP+ oxidoreductase (deaminating) (AAMNAOR)
   alpha-Amino acid + H2O + NADP+ ⇌ 2-Oxocarboxylate + NADPH + Ammonium  (cytosol)
   Genes: BCERE0016_RS20255 or WP_001162675.1

2. L-amino-aicd:NAD+ oxidoreductase (deaminating) (LAAOR)
   H2O + L-2-Amino acid + NAD+ ⇌ 2-Oxocarboxylate + NADH + Ammonium  (cytosol)
   Genes: WP_001162675.1 or BCERE0016_RS20255

3. 2-Oxo-acid carboxy-lyase (OACL)
   2-Oxocarboxylate + H+ ⇌ Aldehyde + CO2  (cytosol)
   Genes: BCERE0016_RS12415

4. primary_alcohol:NAD+ oxidoreductase (POHNADOR)
   Primary alcohol + NAD+ ⇌ Aldehyde + H+ + NADH  (cytosol)
   Genes: WP_001158492.1 or WP_000645283.1 or BCERE0016_RS11090 or WP_000437346.1 or BCERE0016_RS23335 or WP_000644533.1 or WP_000546077.1 or BCERE0016_RS27365

5. D-Amino acid:pyruvate aminotransferase (PYRAT)
   D-Amino acid + H+ + Pyruvate ⇌ 2-Oxocarboxylate + D-alanine  (cytosol)
   Genes: WP_000312968.1 or WP_000648356.1

6. ADP:alpha-D-aldose-1-phosphate adenylyltransferase (AAPAT)
   ADP + beta-L-Aldose 1-phosphate ⇌ ADP-aldose + phosphate  (cytosol)
   Genes: WP_000108776.1

7. Amide hydrolase (AMDH)
   Amide + H2O ⇌ R total + Ammonium  (cytosol)
   Genes: (BCERE0016_RS02400 or WP_000436675.1 or WP_001067603.1 or BCERE0016_RS11230) or (WP_000285214.1 or BCERE0016_RS19055 or WP_000337572.1) or (BCERE0016_RS16200 or BCERE0016_RS13555 or WP_000844666.1 or WP_000346240.1 or BCERE0016_RS14995 or WP_000768715.1)

8. cyclic 2,3-diphosphoglycerate synthase (CSDPGS)
   2,3-bisphosphonato-D-glycerate(5-) + ATP + H+ ⇌ ADP + Cyclic 2,3-bisphospho-D-glycerate + phosphate  (cytosol)
   Genes: BCERE0016_RS00685 or WP_000488386.1

9. 2-Deoxyribonucleoside triphosphate:oxydized-thioredoxin 2-oxidoreductase (DORNTPOR)
   2-Deoxyribonucleoside triphosphate + H2O + Oxidized thioredoxin ⇌ Ribonucleoside triphosphate + Reduced thioredoxin  (cytosol)
   Genes: WP_000939611.1

10. D-Glyceraldehyde 3-phosphate phosphatase (GLYALDPP)
   L-arginine + Glyceraldehyde 3-phosphate ⇌ H+ + L-N2-(2-Carboxyethyl)arginine + phosphate  (cytosol)
   Genes: BCERE0016_RS26390 or BCERE0016_RS26155 or WP_000411264.1 or WP_000413260.1

11. Carboxylic Acid Dissociation (H2CO3D), EC 4.2.1.1
   CO2 + H2O ⇌ H+ + Bicarbonate  (cytosol)
   Genes: WP_000992256.1 or WP_000838159.1 or BCERE0016_RS15505 or BCERE0016_RS23815

12. Peptidylproline Cis-Trans-Isomerase (HMR_9492), EC 5.2.1.8
   Peptidylproline-(Omega=0) ⇌ Peptidylproline-(Omega=180)  (cytosol)
   Genes: WP_000727476.1 or WP_001214194.1

13. alcohol:NAD+ oxidoreductase (OHNADOR)
   2-Hydroxymethylnaphthalene + NAD+ ⇌ 2-Naphthaldehyde + H+ + NADH  (cytosol)
   Genes: WP_000645283.1 or WP_001158492.1 or BCERE0016_RS23335 or BCERE0016_RS11090 or WP_000437346.1 or WP_000644533.1 or WP_000546077.1 or BCERE0016_RS27365

14. alcohol:NAD+ oxidoreductase (OHOR)
   1-Hydroxymethylnaphthalene + NAD+ ⇌ 1-Naphthaldehyde + H+ + NADH  (cytosol)
   Genes: WP_000546077.1 or BCERE0016_RS27365 or WP_000644533.1 or WP_000437346.1 or BCERE0016_RS11090 or BCERE0016_RS23335 or WP_001158492.1 or WP_000645283.1

15. [Acetyl-CoA carboxylase] phosphate phosphohydrolase (PPH)
   [Acetyl-CoA carboxylase] phosphate + H2O ⇌ [Acetyl-CoA carboxylase] + H+ + phosphate  (cytosol)
   Genes: WP_000437787.1 or WP_000832355.1

16. Peroxidase (Multiple Substrates) (PRDX), EC 1.11.1.21, 1.11.1.6, 1.11.1.7
   Hydrogen peroxide + methanol → formaldehyde + 2 H2O  (cytosol)
   Genes: WP_000500339.1 or BCERE0016_RS05815 or WP_001069158.1 or WP_000829759.1 or BCERE0016_RS15205 or WP_000504442.1 or BCERE0016_RS03845 or BCERE0016_RS15425

17. Secondary_alcohol:NAD+ oxidoreductase (SOHOR)
   Secondary alcohol + NAD+ ⇌ H+ + Ketone + NADH  (cytosol)
   Genes: WP_000546077.1 or BCERE0016_RS27365 or WP_000644533.1 or BCERE0016_RS23335 or WP_000437346.1 or BCERE0016_RS11090 or WP_000645283.1 or WP_001158492.1

18. S-Adenosyl-L-methionine:tRNA (guanine-N1-)-methyltransferase (TRNAGN1MT)
   tRNA-Guanine + S-Adenosyl-L-methionine ⇌ S-Adenosyl-L-homocysteine + 4 H+ + tRNA containing N1-methylguanine  (cytosol)
   Genes: WP_000615206.1

19. CTP:D-Tagatose 6-Phosphate 1-Phosphotransferase (r0610)
   D-tagatofuranose 6-phosphate(2-) + CTP ⇌ D-tagatofuranose 1,6-bisphosphate(4-) + CDP + H+  (cytosol)
   Genes: BCERE0016_RS00055 or BCERE0016_RS00050 or WP_000148227.1

20. ITP:D-Tagatose 6-Phosphate 1-Phosphotransferase (r0611)
   D-tagatofuranose 6-phosphate(2-) + ITP(3-) ⇌ D-tagatofuranose 1,6-bisphosphate(4-) + H+ + IDP(3-)  (cytosol)
   Genes: BCERE0016_RS00055 or WP_000148227.1 or BCERE0016_RS00050